Shewanella_sp_A9_bc55_testmultiplegenomes (TheMEMOLab/SalmonMicrobialGenomeAtlas_SMGA): Reactions with no subsystem (part 3 of 3)
Organism: an organism or community that the file does not name
303 reactions and 261 genes.

reaction | equation | compartment | EC | gene rule | PMID
Cystathionine L homocysteine lyase deaminating | H2O + L-Cystathionine -> Pyruvate + Ammonium + L-Homocysteine | cytosol | 4.4.1.8 | Shewanella_sp._A9_bc55__testmultiplegenomes.RAST.CDS.1067 | -
CTP pyruvate 2 O phosphotransferase | Pyruvate + CTP -> H+ + Phosphoenolpyruvate + CDP | cytosol | 2.7.1.40 | Shewanella_sp._A9_bc55__testmultiplegenomes.RAST.CDS.792 | -
UTP pyruvate 2 O phosphotransferase | Pyruvate + UTP -> H+ + UDP + Phosphoenolpyruvate | cytosol | 2.7.1.40 | Shewanella_sp._A9_bc55__testmultiplegenomes.RAST.CDS.792 | -
Phosphatidylserine syntase n C12 0 | L-Serine + CDP-1,2-didodecanoylglycerol -> 2 H+ + CMP + Phosphatidylserine (didodecanoyl, n-C12:0) | cytosol | 2.7.8.8 | Shewanella_sp._A9_bc55__testmultiplegenomes.RAST.CDS.705 | -
Phosphatidylserine decarboxylase n C12 0 | 2 H+ + Phosphatidylserine (didodecanoyl, n-C12:0) -> CO2 + Phosphatidylethanolamine (didodecanoyl, n-C12:0) | cytosol | 4.1.1.65 | Shewanella_sp._A9_bc55__testmultiplegenomes.RAST.CDS.2023 | -
Phosphatidylserine syntase n C14 0 | L-Serine + CDP-1,2-ditetradecanoylglycerol -> 2 H+ + CMP + Phosphatidylserine (ditetradecanoyl, n-C14:0) | cytosol | 2.7.8.8 | Shewanella_sp._A9_bc55__testmultiplegenomes.RAST.CDS.705 | -
Phosphatidylserine decarboxylase n C14 0 | 2 H+ + Phosphatidylserine (ditetradecanoyl, n-C14:0) -> CO2 + Phosphatidylethanolamine (ditetradecanoyl, n-C14:0) | cytosol | 4.1.1.65 | Shewanella_sp._A9_bc55__testmultiplegenomes.RAST.CDS.2023 | -
Phosphatidylserine syntase n C14 1 | L-Serine + CDP-1,2-ditetradec-7-enoylglycerol -> 2 H+ + CMP + Phosphatidylserine (ditetradec-7-enoyl, n-C14:1) | cytosol | 2.7.8.8 | Shewanella_sp._A9_bc55__testmultiplegenomes.RAST.CDS.705 | -
Phosphatidylserine decarboxylase n C14 1 | 2 H+ + Phosphatidylserine (ditetradec-7-enoyl, n-C14:1) -> CO2 + Phosphatidylethanolamine (ditetradec-7-enoyl, n-C14:1) | cytosol | 4.1.1.65 | Shewanella_sp._A9_bc55__testmultiplegenomes.RAST.CDS.2023 | -
Phosphatidylserine syntase n C16 0 | L-Serine + CDP-1,2-dihexadecanoylglycerol -> 2 H+ + CMP + Phosphatidylserine (dihexadecanoyl, n-C16:0) | cytosol | 2.7.8.8 | Shewanella_sp._A9_bc55__testmultiplegenomes.RAST.CDS.705 | -
Phosphatidylserine decarboxylase n C16 0 | 2 H+ + Phosphatidylserine (dihexadecanoyl, n-C16:0) -> CO2 + Phosphatidylethanolamine (dihexadecanoyl, n-C16:0) | cytosol | 4.1.1.65 | Shewanella_sp._A9_bc55__testmultiplegenomes.RAST.CDS.2023 | -
Phosphatidylserine syntase n C16 1 | L-Serine + CDP-1,2-dihexadec-9-enoylglycerol -> 2 H+ + CMP + Phosphatidylserine (dihexadec-9-enoyl, n-C16:1) | cytosol | 2.7.8.8 | Shewanella_sp._A9_bc55__testmultiplegenomes.RAST.CDS.705 | -
Phosphatidylserine decarboxylase n C16 1 | 2 H+ + Phosphatidylserine (dihexadec-9-enoyl, n-C16:1) -> CO2 + Phosphatidylethanolamine (dihexadec-9enoyl, n-C16:1) | cytosol | 4.1.1.65 | Shewanella_sp._A9_bc55__testmultiplegenomes.RAST.CDS.2023 | -
Phosphatidylserine syntase n C18 0 | L-Serine + CDP-1,2-dioctadecanoylglycerol -> 2 H+ + CMP + Phosphatidylserine (dioctadecanoyl, n-C18:0) | cytosol | 2.7.8.8 | Shewanella_sp._A9_bc55__testmultiplegenomes.RAST.CDS.705 | -
Phosphatidylserine decarboxylase n C18 0 | 2 H+ + Phosphatidylserine (dioctadecanoyl, n-C18:0) -> CO2 + Phosphatidylethanolamine (dioctadecanoyl, n-C18:0) | cytosol | 4.1.1.65 | Shewanella_sp._A9_bc55__testmultiplegenomes.RAST.CDS.2023 | -
isoheptadecanoyl CDPdiacylglycerol serine O phosphatidyltransferase | L-Serine + cdpdihpdecg -> 2 H+ + CMP + psi17 | cytosol | 2.7.8.8 | Shewanella_sp._A9_bc55__testmultiplegenomes.RAST.CDS.705 | -
isoheptadecanoyl phosphatidylserine decarboxylase | 2 H+ + psi17 -> CO2 + pei17 | cytosol | 4.1.1.65 | Shewanella_sp._A9_bc55__testmultiplegenomes.RAST.CDS.2023 | -
anteisoheptadecanoyl CDPdiacylglycerol serine O phosphatidyltransferase | L-Serine + cdpdaihpdecg -> 2 H+ + CMP + psai17 | cytosol | 2.7.8.8 | Shewanella_sp._A9_bc55__testmultiplegenomes.RAST.CDS.705 | -
anteisoheptadecanoyl phosphatidylserine decarboxylase | 2 H+ + psai17 -> CO2 + peai17 | cytosol | 4.1.1.65 | Shewanella_sp._A9_bc55__testmultiplegenomes.RAST.CDS.2023 | -
isotetradecanoyl CDPdiacylglycerol serine O phosphatidyltransferase | L-Serine + cdpditdecg -> 2 H+ + CMP + psi14 | cytosol | 2.7.8.8 | Shewanella_sp._A9_bc55__testmultiplegenomes.RAST.CDS.705 | -
isotetradecanoyl phosphatidylserine decarboxylase | 2 H+ + psi14 -> CO2 + pei14 | cytosol | 4.1.1.65 | Shewanella_sp._A9_bc55__testmultiplegenomes.RAST.CDS.2023 | -
isopentadecanoyl CDPdiacylglycerol serine O phosphatidyltransferase | L-Serine + cdpdipdecg -> 2 H+ + CMP + psi15 | cytosol | 2.7.8.8 | Shewanella_sp._A9_bc55__testmultiplegenomes.RAST.CDS.705 | -
isopentadecanoyl phosphatidylserine decarboxylase | 2 H+ + psi15 -> CO2 + pei15 | cytosol | 4.1.1.65 | Shewanella_sp._A9_bc55__testmultiplegenomes.RAST.CDS.2023 | -
anteisopentadecanoyl CDPdiacylglycerol serine O phosphatidyltransferase | L-Serine + cdpdaipdecg -> 2 H+ + CMP + psai15 | cytosol | 2.7.8.8 | Shewanella_sp._A9_bc55__testmultiplegenomes.RAST.CDS.705 | -
anteisopentadecanoyl phosphatidylserine decarboxylase | 2 H+ + psai15 -> CO2 + peai15 | cytosol | 4.1.1.65 | Shewanella_sp._A9_bc55__testmultiplegenomes.RAST.CDS.2023 | -
isohexadecanoyl CDPdiacylglycerol serine O phosphatidyltransferase | L-Serine + cdpdihdecg -> 2 H+ + CMP + psi16 | cytosol | 2.7.8.8 | Shewanella_sp._A9_bc55__testmultiplegenomes.RAST.CDS.705 | -
isohexadecanoyl phosphatidylserine decarboxylase | 2 H+ + psi16 -> CO2 + pei16 | cytosol | 4.1.1.65 | Shewanella_sp._A9_bc55__testmultiplegenomes.RAST.CDS.2023 | -
CDP diacylglycerol synthetase n C14 0 | CTP + 1,2-ditetradecanoyl-sn-glycerol 3-phosphate -> H+ + Diphosphate + CDP-1,2-ditetradecanoylglycerol | cytosol | 2.7.7.41 | Shewanella_sp._A9_bc55__testmultiplegenomes.RAST.CDS.1494 | -
myristoyl CoA hydrolase | H2O + Tetradecanoyl-CoA (n-C14:0CoA) -> H+ + CoA + Tetradecanoate (n-C14:0) | cytosol | 3.1.2.2 | Shewanella_sp._A9_bc55__testmultiplegenomes.RAST.CDS.1372 | -
aldehyde dehydrogenase glyoxylate NAD | H2O + NAD+ + Glyoxylate <-> 2 H+ + NADH + Oxalate | cytosol | - | Shewanella_sp._A9_bc55__testmultiplegenomes.RAST.CDS.2640 or Shewanella_sp._A9_bc55__testmultiplegenomes.RAST.CDS.1793 or Shewanella_sp._A9_bc55__testmultiplegenomes.RAST.CDS.613 | -
aldehyde dehydrogenase aminoacetaldehyde NAD | H2O + NAD+ + Aminoacetaldehyde -> 2 H+ + NADH + Glycine | cytosol | - | Shewanella_sp._A9_bc55__testmultiplegenomes.RAST.CDS.2640 or Shewanella_sp._A9_bc55__testmultiplegenomes.RAST.CDS.613 or Shewanella_sp._A9_bc55__testmultiplegenomes.RAST.CDS.1793 | -
hydrogen ferredoxin oxidoreductase | 2 H+ + 2 Reduced ferredoxin <-> Hydrogen + 2 Oxidized ferredoxin | cytosol | 1.12.7.2, 1.12.99.- | Shewanella_sp._A9_bc55__testmultiplegenomes.RAST.CDS.2511 or Shewanella_sp._A9_bc55__testmultiplegenomes.RAST.CDS.1686 or Shewanella_sp._A9_bc55__testmultiplegenomes.RAST.CDS.1687 | -
Ferredoxin NADP plus oxidoreductase | H+ + NADP+ + Reduced ferredoxin -> NADPH + Oxidized ferredoxin | cytosol | 1.18.1.2 | Shewanella_sp._A9_bc55__testmultiplegenomes.RAST.CDS.3874 | -
protein dithiol NADP plus oxidoreductase | NADP+ + prodthl <-> H+ + NADPH + prodslfd | cytosol | 1.8.1.8 | Shewanella_sp._A9_bc55__testmultiplegenomes.RAST.CDS.3586 | -
3 hydroxyacyl acyl carrier protein dehydratase n C12 1 | (R)-3-hydroxy-cis-dodec-5-enoyl-[acyl-carrier protein] <-> H2O + Trans-3-cis-5-dodecenoyl-[acyl-carrier protein] | cytosol | 4.2.1.61 | Shewanella_sp._A9_bc55__testmultiplegenomes.RAST.CDS.435 or Shewanella_sp._A9_bc55__testmultiplegenomes.RAST.CDS.1488 | -
3 hydroxyacyl acyl carrier protein dehydratase n C14 1 | (R)-3-hydroxy-cis-myristol-7-eoyl-[acyl-carrier protein] <-> H2O + Trans-3-cis-7-myristoleoyl-[acyl-carrier protein] | cytosol | 4.2.1.61 | Shewanella_sp._A9_bc55__testmultiplegenomes.RAST.CDS.1488 or Shewanella_sp._A9_bc55__testmultiplegenomes.RAST.CDS.435 | -
3 hydroxyacyl acyl carrier protein dehydratase n C16 1 | (R)-3-hydroxy-cis-palm-9-eoyl-[acyl-carrier protein] <-> H2O + Trans-3-cis-9-palmitoleoyl-[acyl-carrier protein] | cytosol | 4.2.1.61 | Shewanella_sp._A9_bc55__testmultiplegenomes.RAST.CDS.435 | -
3 hydroxyacyl acyl carrier protein dehydratase n C18 1 | (R)-3-hydroxy-cis-vacc-11-enoyl-[acyl-carrier protein] <-> H2O + Trans-3-cis-11-vacceoyl-[acyl-carrier protein] | cytosol | 4.2.1.61 | Shewanella_sp._A9_bc55__testmultiplegenomes.RAST.CDS.435 | -
3 hydroxyacyl acyl carrier protein dehydratase n C4 0 | (3R)-3-Hydroxyacyl-[acyl-carrier protein] <-> H2O + But-2-enoyl-[acyl-carrier protein] | cytosol | 4.2.1.58 | Shewanella_sp._A9_bc55__testmultiplegenomes.RAST.CDS.435 | -
N Acetyl D glucosamineanhydrousN Acetylmuramyl tripeptide amidase periplasm | H2O + N-Acetyl-D-glucosamine(anhydrous)N-Acetylmuramyl-tripeptide <-> L-alanine-D-glutamate-meso-2,6-diaminoheptanedioate + N-Acetyl-D-glucosamine(anhydrous)N-Acetylmuramic acid | cytosol | - | Shewanella_sp._A9_bc55__testmultiplegenomes.RAST.CDS.3403 or Shewanella_sp._A9_bc55__testmultiplegenomes.RAST.CDS.2017 | -
anhydrous N Acetylmuramyl tripeptide amidase | H2O + 1,6-anhydrous-N-Acetylmuramyl-tripeptide <-> L-alanine-D-glutamate-meso-2,6-diaminoheptanedioate + 1,6-anhydrous-N-Acetylmuramate | cytosol | - | Shewanella_sp._A9_bc55__testmultiplegenomes.RAST.CDS.3403 or Shewanella_sp._A9_bc55__testmultiplegenomes.RAST.CDS.2017 | -
anhydrous N Acetylmuramyl tetrapeptide amidase | H2O + 1,6-anhydrous-N-Acetylmuramyl-tetrapeptide <-> 1,6-anhydrous-N-Acetylmuramate + L-alanine-D-glutamate-meso-2,6-diaminoheptanedioate-D-alanine | cytosol | - | Shewanella_sp._A9_bc55__testmultiplegenomes.RAST.CDS.3403 or Shewanella_sp._A9_bc55__testmultiplegenomes.RAST.CDS.2017 | -
UDP N acetylmuramate L alanyl gamma D glutamyl meso diaminopimelate D alanine ligase | ATP + UDP-N-acetylmuramate + L-alanine-D-glutamate-meso-2,6-diaminoheptanedioate-D-alanine -> H+ + ADP + Phosphate + UDP-N-acetylmuramoyl-L-alanyl-D-gamma-glutamyl-meso-2,6-diaminopimelate-D-alanine | cytosol | - | Shewanella_sp._A9_bc55__testmultiplegenomes.RAST.CDS.3662 | -
1 6 anhydrous N Acetylmuramate kinase | ATP + H2O + 1,6-anhydrous-N-Acetylmuramate -> ADP + N-acetylmuramate 6-phosphate | cytosol | - | Shewanella_sp._A9_bc55__testmultiplegenomes.RAST.CDS.4109 | -
4 amino 2 methyl 5 phosphomethylpyrimidine synthetase | H2O + NAD+ + 5-amino-1-(5-phospho-D-ribosyl)imidazole <-> 4 H+ + NADH + 2 Formate + 4-Amino-2-methyl-5-phosphomethylpyrimidine | cytosol | - | Shewanella_sp._A9_bc55__testmultiplegenomes.RAST.CDS.869 or Shewanella_sp._A9_bc55__testmultiplegenomes.RAST.CDS.868 | -
P1 P5 bis5 adenosylpentaphosphate nucleotidohydrolase ATP forming | H2O + P1,P5-Bis(5'-adenosyl) pentaphosphate <-> ATP + ADP | cytosol | 3.6.1.61 | Shewanella_sp._A9_bc55__testmultiplegenomes.RAST.CDS.3891 | -
diacylglycerol kinase n C12 0 | ATP + 1,2-Diacyl-sn-glycerol (didodecanoyl, n-C12:0) -> ADP + 1,2-didodecanoyl-sn-glycerol 3-phosphate | cytosol | 2.7.1.107 | Shewanella_sp._A9_bc55__testmultiplegenomes.RAST.CDS.1056 | -
CDP diacylglycerol synthetase n C12 0 | CTP + 1,2-didodecanoyl-sn-glycerol 3-phosphate -> H+ + Diphosphate + CDP-1,2-didodecanoylglycerol | cytosol | 2.7.7.41 | Shewanella_sp._A9_bc55__testmultiplegenomes.RAST.CDS.1494 | -
diacylglycerol kinase n C14 0 | ATP + 1,2-Diacyl-sn-glycerol (ditetradecanoyl, n-C14:0) -> ADP + 1,2-ditetradecanoyl-sn-glycerol 3-phosphate | cytosol | 2.7.1.107 | Shewanella_sp._A9_bc55__testmultiplegenomes.RAST.CDS.1056 | -
diacylglycerol kinase n C14 1 | ATP + 1,2-Diacyl-sn-glycerol (ditetradec-7-enoyl, n-C14:1) -> ADP + 1,2-ditetradec-7-enoyl-sn-glycerol 3-phosphate | cytosol | 2.7.1.107 | Shewanella_sp._A9_bc55__testmultiplegenomes.RAST.CDS.1056 | -
CDP diacylglycerol synthetase n C14 1 | CTP + 1,2-ditetradec-7-enoyl-sn-glycerol 3-phosphate -> H+ + Diphosphate + CDP-1,2-ditetradec-7-enoylglycerol | cytosol | 2.7.7.41 | Shewanella_sp._A9_bc55__testmultiplegenomes.RAST.CDS.1494 | -
diacylglycerol kinase n C16 0 | ATP + 1,2-Diacyl-sn-glycerol (dihexadecanoyl, n-C16:0) -> ADP + 1,2-dihexadecanoyl-sn-glycerol 3-phosphate | cytosol | 2.7.1.107 | Shewanella_sp._A9_bc55__testmultiplegenomes.RAST.CDS.1056 | -
CDP diacylglycerol synthetase n C16 0 | CTP + 1,2-dihexadecanoyl-sn-glycerol 3-phosphate -> H+ + Diphosphate + CDP-1,2-dihexadecanoylglycerol | cytosol | 2.7.7.41 | Shewanella_sp._A9_bc55__testmultiplegenomes.RAST.CDS.1494 | -
diacylglycerol kinase n C16 1 | ATP + 1,2-Diacyl-sn-glycerol (dihexadec-9-enoyl, n-C16:1) -> ADP + 1,2-dihexadec-9-enoyl-sn-glycerol 3-phosphate | cytosol | 2.7.1.107 | Shewanella_sp._A9_bc55__testmultiplegenomes.RAST.CDS.1056 | -
CDP diacylglycerol synthetase n C16 1 | CTP + 1,2-dihexadec-9-enoyl-sn-glycerol 3-phosphate -> H+ + Diphosphate + CDP-1,2-dihexadec-9-enoylglycerol | cytosol | 2.7.7.41 | Shewanella_sp._A9_bc55__testmultiplegenomes.RAST.CDS.1494 | -
diacylglycerol kinase n C18 0 | ATP + 1,2-Diacyl-sn-glycerol (dioctadecanoyl, n-C18:0) -> ADP + 1,2-dioctadecanoyl-sn-glycerol 3-phosphate | cytosol | 2.7.1.107 | Shewanella_sp._A9_bc55__testmultiplegenomes.RAST.CDS.1056 | -
CDP diacylglycerol synthetase n C18 0 | CTP + 1,2-dioctadecanoyl-sn-glycerol 3-phosphate -> H+ + Diphosphate + CDP-1,2-dioctadecanoylglycerol | cytosol | 2.7.7.41 | Shewanella_sp._A9_bc55__testmultiplegenomes.RAST.CDS.1494 | -
fatty acid CoA thioesterase tetradecenoate | H2O + Tetradecenoyl-CoA;(2E)-Tetradecenoyl-CoA -> 2 H+ + CoA + Tetradecenoate (n-C14:1) | cytosol | - | Shewanella_sp._A9_bc55__testmultiplegenomes.RAST.CDS.1372 | -
enterobactin FeIII binding spontaneous | Enterochelin + Iron (Fe3+) -> Fe-enterobactin | extracellular space | - | unknown gene | -
GDP mannose mannosyl hydrolase | H2O + GDP-D-mannose <-> GDP + D-Mannose | cytosol | - | Shewanella_sp._A9_bc55__testmultiplegenomes.RAST.CDS.4622 | -
Gp4G hydrolase | H2O + gppppg <-> 2 GDP | cytosol | - | Shewanella_sp._A9_bc55__testmultiplegenomes.RAST.CDS.3891 | -
Lysophospholipase L2 2 acylglycerophosphotidate n C14 1 | H2O + 2-tetradec-7-enoyl-sn-glycerol 3-phosphate -> 2 H+ + Glycerol 3-phosphate + Tetradecenoate (n-C14:1) | cytosol | 3.1.1.5 | Shewanella_sp._A9_bc55__testmultiplegenomes.RAST.CDS.1834 or Shewanella_sp._A9_bc55__testmultiplegenomes.RAST.CDS.3025 | -
Lysophospholipase L2 2 acylglycerophosphoethanolamine n C14 1 | H2O + 2-Acyl-sn-glycero-3-phosphoethanolamine (n-C14:1) -> H+ + Sn-Glycero-3-phosphoethanolamine + Tetradecenoate (n-C14:1) | cytosol | 3.1.1.5 | Shewanella_sp._A9_bc55__testmultiplegenomes.RAST.CDS.1834 or Shewanella_sp._A9_bc55__testmultiplegenomes.RAST.CDS.3025 | -
Lysophospholipase L2 2 acylglycerophosphoglycerol n C14 1 | H2O + 2-Acyl-sn-glycero-3-phosphoglycerol (n-C14:1) -> H+ + Tetradecenoate (n-C14:1) + Glycerophosphoglycerol | cytosol | 3.1.1.5 | Shewanella_sp._A9_bc55__testmultiplegenomes.RAST.CDS.1834 or Shewanella_sp._A9_bc55__testmultiplegenomes.RAST.CDS.3025 | -
murein D D carboxypeptidase murein5px4p periplasm | H2O + Two disacharide linked murein units, pentapeptide crosslinked tetrapeptide (A2pm->D-ala) (middle of chain) <-> D-Alanine + Two disacharide linked murein units, tetrapeptide corsslinked tetrapeptide (A2pm->D-ala) (middle of chain) | cytosol | 3.4.16.4 | Shewanella_sp._A9_bc55__testmultiplegenomes.RAST.CDS.4084 or Shewanella_sp._A9_bc55__testmultiplegenomes.RAST.CDS.4013 or Shewanella_sp._A9_bc55__testmultiplegenomes.RAST.CDS.708 | -
murein D D carboxypeptidase murein5p4p periplasm | H2O + Two linked disacharide pentapeptide and tetrapeptide murein units (uncrosslinked, middle of chain) <-> D-Alanine + Two linked disacharide tetrapeptide murein units (uncrosslinked, middle of chain) | cytosol | 3.4.16.4 | Shewanella_sp._A9_bc55__testmultiplegenomes.RAST.CDS.4084 or Shewanella_sp._A9_bc55__testmultiplegenomes.RAST.CDS.4013 or Shewanella_sp._A9_bc55__testmultiplegenomes.RAST.CDS.708 | -
murein D D endopeptidase murein4px4px4p periplasm | H2O + Three disacharide linked murein units (tetrapeptide crosslinked tetrapeptide (A2pm->D-ala) & tetrapeptide corsslinked tetrapeptide (A2pm->D-ala)) (middle of chain) <-> Three disacharide linked murein units (tetrapeptide crosslinked tetrapeptide (A2pm->D-ala), one uncrosslinked tetrapaptide) (middle of chain) | cytosol | - | Shewanella_sp._A9_bc55__testmultiplegenomes.RAST.CDS.4013 or Shewanella_sp._A9_bc55__testmultiplegenomes.RAST.CDS.708 or Shewanella_sp._A9_bc55__testmultiplegenomes.RAST.CDS.4084 | -
Maltodextrin phosphorylase maltohexaose | Phosphate + Maltohexaose <-> D-Glucose 1-phosphate + Maltopentaose | cytosol | - | Shewanella_sp._A9_bc55__testmultiplegenomes.RAST.CDS.4319 | -
Maltodextrin phosphorylase maltopentaose | Phosphate + Maltopentaose <-> D-Glucose 1-phosphate + Maltotetraose | cytosol | - | Shewanella_sp._A9_bc55__testmultiplegenomes.RAST.CDS.4319 | -
RXN0 5074c | H2O + XTP -> H+ + Phosphate + XDP | cytosol | 3.6.1.-, 3.6.1.15 | Shewanella_sp._A9_bc55__testmultiplegenomes.RAST.CDS.3747 | -
RXN0 5107c | H2O + DTTP -> 2 H+ + Diphosphate + DTMP | cytosol | 3.6.1.- | Shewanella_sp._A9_bc55__testmultiplegenomes.RAST.CDS.4355 | -
Sulfate adenyltransferase | ATP + H2O + GTP + Sulfate -> H+ + Phosphate + Diphosphate + GDP + Adenosine 5'-phosphosulfate | cytosol | - | Shewanella_sp._A9_bc55__testmultiplegenomes.RAST.CDS.3918 and Shewanella_sp._A9_bc55__testmultiplegenomes.RAST.CDS.3917 | -
Spermidine acetyltransferase N8 | Acetyl-CoA + Spermidine -> H+ + CoA + N8-Acetylspermidine | cytosol | 2.3.1.57 | Shewanella_sp._A9_bc55__testmultiplegenomes.RAST.CDS.3117 | -
NAD kinase dTTP | NAD+ + DTTP -> H+ + NADP+ + DTDP | cytosol | 2.7.1.23 | Shewanella_sp._A9_bc55__testmultiplegenomes.RAST.CDS.1595 | -
succinate dehyrdogenase | FADH2 + Ubiquinone-8 -> H+ + FAD + Ubiquinol-8 | cytosol | - | Shewanella_sp._A9_bc55__testmultiplegenomes.RAST.CDS.227 or Shewanella_sp._A9_bc55__testmultiplegenomes.RAST.CDS.228 | -
isoheptadecanoyl Diacylglycerol kinase | ATP + 12dihdglyc <-> ADP + pai17 | cytosol | 2.7.1.107 | Shewanella_sp._A9_bc55__testmultiplegenomes.RAST.CDS.1056 | -
isoheptadecanoyl phosphatidate cytidylyltransferase | CTP + pai17 -> H+ + Diphosphate + cdpdihpdecg | cytosol | 2.7.7.41 | Shewanella_sp._A9_bc55__testmultiplegenomes.RAST.CDS.1494 | -
anteisoheptadecanoyl Diacylglycerol kinase | ATP + 12daihdglyc <-> ADP + paai17 | cytosol | 2.7.1.107 | Shewanella_sp._A9_bc55__testmultiplegenomes.RAST.CDS.1056 | -
anteisoheptadecanoyl phosphatidate cytidylyltransferase | CTP + paai17 -> H+ + Diphosphate + cdpdaihpdecg | cytosol | 2.7.7.41 | Shewanella_sp._A9_bc55__testmultiplegenomes.RAST.CDS.1494 | -
isotetradecanoyl Diacylglycerol kinase | ATP + 12ditdglyc <-> ADP + pai14 | cytosol | 2.7.1.107 | Shewanella_sp._A9_bc55__testmultiplegenomes.RAST.CDS.1056 | -
isotetradecanoyl phosphatidate cytidylyltransferase | CTP + pai14 -> H+ + Diphosphate + cdpditdecg | cytosol | 2.7.7.41 | Shewanella_sp._A9_bc55__testmultiplegenomes.RAST.CDS.1494 | -
isopentadecanoyl Diacylglycerol kinase | ATP + 12dipdglyc <-> ADP + pai15 | cytosol | 2.7.1.107 | Shewanella_sp._A9_bc55__testmultiplegenomes.RAST.CDS.1056 | -
isopentadecanoyl phosphatidate cytidylyltransferase | CTP + pai15 -> H+ + Diphosphate + cdpdipdecg | cytosol | 2.7.7.41 | Shewanella_sp._A9_bc55__testmultiplegenomes.RAST.CDS.1494 | -
anteisopentadecanoyl Diacylglycerol kinase | ATP + 12daipdglyc <-> ADP + paai15 | cytosol | 2.7.1.107 | Shewanella_sp._A9_bc55__testmultiplegenomes.RAST.CDS.1056 | -
anteisopentadecanoyl phosphatidate cytidylyltransferase | CTP + paai15 -> H+ + Diphosphate + cdpdaipdecg | cytosol | 2.7.7.41 | Shewanella_sp._A9_bc55__testmultiplegenomes.RAST.CDS.1494 | -
isohexadecanoyl Diacylglycerol kinase | ATP + 12dixdglyc -> ADP + pai16 | cytosol | 2.7.1.107 | Shewanella_sp._A9_bc55__testmultiplegenomes.RAST.CDS.1056 | -
isohexadecanoyl phosphatidate cytidylyltransferase | CTP + pai16 -> H+ + Diphosphate + cdpdihdecg | cytosol | 2.7.7.41 | Shewanella_sp._A9_bc55__testmultiplegenomes.RAST.CDS.1494 | -
4 phosphonooxythreonine NAD oxidoreductase | NAD+ + O-Phospho-4-hydroxy-L-threonine -> CO2 + NADH + 3a2opp | cytosol | 1.1.1.262 | Shewanella_sp._A9_bc55__testmultiplegenomes.RAST.CDS.3894 | -
Nitrous oxide acceptor oxidoreductase NO forming | 2 Nitric oxide + Hydroquinone <-> H2O + Nitrous oxide + qn | cytosol | 1.7.99.7 | Shewanella_sp._A9_bc55__testmultiplegenomes.RAST.CDS.1971 or Shewanella_sp._A9_bc55__testmultiplegenomes.RAST.CDS.1970 | -
Methyltransferase | S-Adenosyl-L-methionine + thglu -> H+ + S-Adenosyl-L-homocysteine + 5mthglu | cytosol | 2.1.1.- | Shewanella_sp._A9_bc55__testmultiplegenomes.RAST.CDS.4070 | -
methionyl aminopeptidase | H2O + Glycylproline -> Glycine + L-Proline | cytosol | - | (Shewanella_sp._A9_bc55__testmultiplegenomes.RAST.CDS.2094 or Shewanella_sp._A9_bc55__testmultiplegenomes.RAST.CDS.1500) or Shewanella_sp._A9_bc55__testmultiplegenomes.RAST.CDS.453 or (Shewanella_sp._A9_bc55__testmultiplegenomes.RAST.CDS.418 or Shewanella_sp._A9_bc55__testmultiplegenomes.RAST.CDS.697 or Shewanella_sp._A9_bc55__testmultiplegenomes.RAST.CDS.1949) or Shewanella_sp._A9_bc55__testmultiplegenomes.RAST.CDS.3794 or Shewanella_sp._A9_bc55__testmultiplegenomes.RAST.CDS.453 or (Shewanella_sp._A9_bc55__testmultiplegenomes.RAST.CDS.1344 or Shewanella_sp._A9_bc55__testmultiplegenomes.RAST.CDS.3676 or Shewanella_sp._A9_bc55__testmultiplegenomes.RAST.CDS.1345) | -
proline oxidase | L-Proline + Ubiquinone-8 -> H+ + 1-Pyrroline-5-carboxylate + Ubiquinol-8 | cytosol | 1.5.1.2 | Shewanella_sp._A9_bc55__testmultiplegenomes.RAST.CDS.1993 | -
RXN0 6979c | H2O + L alaninylleucine -> L-Alanine + L-Leucine | cytosol | 3.4.13.18 | (Shewanella_sp._A9_bc55__testmultiplegenomes.RAST.CDS.2094 or Shewanella_sp._A9_bc55__testmultiplegenomes.RAST.CDS.1500) or Shewanella_sp._A9_bc55__testmultiplegenomes.RAST.CDS.453 or (Shewanella_sp._A9_bc55__testmultiplegenomes.RAST.CDS.418 or Shewanella_sp._A9_bc55__testmultiplegenomes.RAST.CDS.1949 or Shewanella_sp._A9_bc55__testmultiplegenomes.RAST.CDS.697) or Shewanella_sp._A9_bc55__testmultiplegenomes.RAST.CDS.3794 or Shewanella_sp._A9_bc55__testmultiplegenomes.RAST.CDS.453 or (Shewanella_sp._A9_bc55__testmultiplegenomes.RAST.CDS.1344 or Shewanella_sp._A9_bc55__testmultiplegenomes.RAST.CDS.1345 or Shewanella_sp._A9_bc55__testmultiplegenomes.RAST.CDS.3676) | -
Protein biosynthesis | -> proteinsynth | cytosol | - | (Shewanella_sp._A9_bc55__testmultiplegenomes.RAST.CDS.2976 and Shewanella_sp._A9_bc55__testmultiplegenomes.RAST.CDS.4223 and Shewanella_sp._A9_bc55__testmultiplegenomes.RAST.CDS.558 and Shewanella_sp._A9_bc55__testmultiplegenomes.RAST.CDS.397 and Shewanella_sp._A9_bc55__testmultiplegenomes.RAST.CDS.1040 and Shewanella_sp._A9_bc55__testmultiplegenomes.RAST.CDS.2967 and Shewanella_sp._A9_bc55__testmultiplegenomes.RAST.CDS.2982 and Shewanella_sp._A9_bc55__testmultiplegenomes.RAST.CDS.2981 and Shewanella_sp._A9_bc55__testmultiplegenomes.RAST.CDS.3980 and Shewanella_sp._A9_bc55__testmultiplegenomes.RAST.CDS.3122 and Shewanella_sp._A9_bc55__testmultiplegenomes.RAST.CDS.2683 and Shewanella_sp._A9_bc55__testmultiplegenomes.RAST.CDS.2995 and Shewanella_sp._A9_bc55__testmultiplegenomes.RAST.CDS.4182 and Shewanella_sp._A9_bc55__testmultiplegenomes.RAST.CDS.2378 and Shewanella_sp._A9_bc55__testmultiplegenomes.RAST.CDS.2970 and Shewanella_sp._A9_bc55__testmultiplegenomes.RAST.CDS.4667 and Shewanella_sp._A9_bc55__testmultiplegenomes.RAST.CDS.851 and Shewanella_sp._A9_bc55__testmultiplegenomes.RAST.CDS.753 and Shewanella_sp._A9_bc55__testmultiplegenomes.RAST.CDS.3087 and Shewanella_sp._A9_bc55__testmultiplegenomes.RAST.CDS.754 and Shewanella_sp._A9_bc55__testmultiplegenomes.RAST.CDS.1004 and Shewanella_sp._A9_bc55__testmultiplegenomes.RAST.CDS.2684 and Shewanella_sp._A9_bc55__testmultiplegenomes.RAST.CDS.2991 and Shewanella_sp._A9_bc55__testmultiplegenomes.RAST.CDS.2965 and Shewanella_sp._A9_bc55__testmultiplegenomes.RAST.CDS.3966 and Shewanella_sp._A9_bc55__testmultiplegenomes.RAST.CDS.3978 and Shewanella_sp._A9_bc55__testmultiplegenomes.RAST.CDS.2985 and Shewanella_sp._A9_bc55__testmultiplegenomes.RAST.CDS.2992 and Shewanella_sp._A9_bc55__testmultiplegenomes.RAST.CDS.2987 and Shewanella_sp._A9_bc55__testmultiplegenomes.RAST.CDS.1669 and Shewanella_sp._A9_bc55__testmultiplegenomes.RAST.CDS.2978 and Shewanella_sp._A9_bc55__testmultiplegenomes.RAST.CDS.2979 and Shewanella_sp._A9_bc55__testmultiplegenomes.RAST.CDS.4219 and Shewanella_sp._A9_bc55__testmultiplegenomes.RAST.CDS.2984 and Shewanella_sp._A9_bc55__testmultiplegenomes.RAST.CDS.1917 and Shewanella_sp._A9_bc55__testmultiplegenomes.RAST.CDS.2968 and Shewanella_sp._A9_bc55__testmultiplegenomes.RAST.CDS.2983 and Shewanella_sp._A9_bc55__testmultiplegenomes.RAST.CDS.3094 and Shewanella_sp._A9_bc55__testmultiplegenomes.RAST.CDS.3093 and Shewanella_sp._A9_bc55__testmultiplegenomes.RAST.CDS.2969 and Shewanella_sp._A9_bc55__testmultiplegenomes.RAST.CDS.2980 and Shewanella_sp._A9_bc55__testmultiplegenomes.RAST.CDS.4370 and Shewanella_sp._A9_bc55__testmultiplegenomes.RAST.CDS.4481 and Shewanella_sp._A9_bc55__testmultiplegenomes.RAST.CDS.4186 and Shewanella_sp._A9_bc55__testmultiplegenomes.RAST.CDS.756 and Shewanella_sp._A9_bc55__testmultiplegenomes.RAST.CDS.2973 and Shewanella_sp._A9_bc55__testmultiplegenomes.RAST.CDS.1499 and Shewanella_sp._A9_bc55__testmultiplegenomes.RAST.CDS.2986 and (Shewanella_sp._A9_bc55__testmultiplegenomes.RAST.CDS.2996 or Shewanella_sp._A9_bc55__testmultiplegenomes.RAST.CDS.2997) and Shewanella_sp._A9_bc55__testmultiplegenomes.RAST.CDS.2409 and Shewanella_sp._A9_bc55__testmultiplegenomes.RAST.CDS.3883 and Shewanella_sp._A9_bc55__testmultiplegenomes.RAST.CDS.4043 and Shewanella_sp._A9_bc55__testmultiplegenomes.RAST.CDS.2974 and Shewanella_sp._A9_bc55__testmultiplegenomes.RAST.CDS.3884 and Shewanella_sp._A9_bc55__testmultiplegenomes.RAST.CDS.3981 and Shewanella_sp._A9_bc55__testmultiplegenomes.RAST.CDS.2988 and (Shewanella_sp._A9_bc55__testmultiplegenomes.RAST.CDS.1006 or Shewanella_sp._A9_bc55__testmultiplegenomes.RAST.CDS.1005) and Shewanella_sp._A9_bc55__testmultiplegenomes.RAST.CDS.2990 and Shewanella_sp._A9_bc55__testmultiplegenomes.RAST.CDS.4111 and Shewanella_sp._A9_bc55__testmultiplegenomes.RAST.CDS.2989 and Shewanella_sp._A9_bc55__testmultiplegenomes.RAST.CDS.2975 and Shewanella_sp._A9_bc55__testmultiplegenomes.RAST.CDS.640 and Shewanella_sp._A9_bc55__testmultiplegenomes.RAST.CDS.2833 and Shewanella_sp._A9_bc55__testmultiplegenomes.RAST.CDS.2381 and Shewanella_sp._A9_bc55__testmultiplegenomes.RAST.CDS.3002 and Shewanella_sp._A9_bc55__testmultiplegenomes.RAST.CDS.2972 and Shewanella_sp._A9_bc55__testmultiplegenomes.RAST.CDS.3003 and (Shewanella_sp._A9_bc55__testmultiplegenomes.RAST.CDS.4024 or Shewanella_sp._A9_bc55__testmultiplegenomes.RAST.CDS.4025) and Shewanella_sp._A9_bc55__testmultiplegenomes.RAST.CDS.3967 and Shewanella_sp._A9_bc55__testmultiplegenomes.RAST.CDS.1251 and Shewanella_sp._A9_bc55__testmultiplegenomes.RAST.CDS.2977) or Shewanella_sp._A9_bc55__testmultiplegenomes.RAST.CDS.1483 or Shewanella_sp._A9_bc55__testmultiplegenomes.RAST.CDS.442 or Shewanella_sp._A9_bc55__testmultiplegenomes.RAST.CDS.3004 or Shewanella_sp._A9_bc55__testmultiplegenomes.RAST.CDS.3001 | -
DNA replication | -> dnarep | cytosol | - | Shewanella_sp._A9_bc55__testmultiplegenomes.RAST.CDS.300 or (Shewanella_sp._A9_bc55__testmultiplegenomes.RAST.CDS.4022 and (Shewanella_sp._A9_bc55__testmultiplegenomes.RAST.CDS.405 or Shewanella_sp._A9_bc55__testmultiplegenomes.RAST.CDS.404) and Shewanella_sp._A9_bc55__testmultiplegenomes.RAST.CDS.2380 and Shewanella_sp._A9_bc55__testmultiplegenomes.RAST.CDS.14 and Shewanella_sp._A9_bc55__testmultiplegenomes.RAST.CDS.3091 and Shewanella_sp._A9_bc55__testmultiplegenomes.RAST.CDS.3089 and (Shewanella_sp._A9_bc55__testmultiplegenomes.RAST.CDS.4757 or Shewanella_sp._A9_bc55__testmultiplegenomes.RAST.CDS.4756) and Shewanella_sp._A9_bc55__testmultiplegenomes.RAST.CDS.3574 and Shewanella_sp._A9_bc55__testmultiplegenomes.RAST.CDS.3088 and Shewanella_sp._A9_bc55__testmultiplegenomes.RAST.CDS.214 and Shewanella_sp._A9_bc55__testmultiplegenomes.RAST.CDS.174 and Shewanella_sp._A9_bc55__testmultiplegenomes.RAST.CDS.172 and (Shewanella_sp._A9_bc55__testmultiplegenomes.RAST.CDS.732 or Shewanella_sp._A9_bc55__testmultiplegenomes.RAST.CDS.739) and Shewanella_sp._A9_bc55__testmultiplegenomes.RAST.CDS.1484) or Shewanella_sp._A9_bc55__testmultiplegenomes.RAST.CDS.1219 or Shewanella_sp._A9_bc55__testmultiplegenomes.RAST.CDS.1916 or Shewanella_sp._A9_bc55__testmultiplegenomes.RAST.CDS.4041 | -
RNA transcription | -> rnatrans | cytosol | - | (Shewanella_sp._A9_bc55__testmultiplegenomes.RAST.CDS.2999 or Shewanella_sp._A9_bc55__testmultiplegenomes.RAST.CDS.2998) and Shewanella_sp._A9_bc55__testmultiplegenomes.RAST.CDS.1673 and Shewanella_sp._A9_bc55__testmultiplegenomes.RAST.CDS.3086 and Shewanella_sp._A9_bc55__testmultiplegenomes.RAST.CDS.4040 and Shewanella_sp._A9_bc55__testmultiplegenomes.RAST.CDS.1096 and Shewanella_sp._A9_bc55__testmultiplegenomes.RAST.CDS.2966 and Shewanella_sp._A9_bc55__testmultiplegenomes.RAST.CDS.4169 and (Shewanella_sp._A9_bc55__testmultiplegenomes.RAST.CDS.2999 or Shewanella_sp._A9_bc55__testmultiplegenomes.RAST.CDS.2998) | -
N N dimethyl 1 4 phenylenediamine aniline NADP plus oxidoreductase | 2 NADP+ + M01341 + p-Amino-N,N-dimethylaniline <-> 2 H+ + 2 NADPH + Methyl yellow | cytosol | 1.7.1.6 | Shewanella_sp._A9_bc55__testmultiplegenomes.RAST.CDS.1932 | -
RXN 13329c | Ammonium + Glyoxylate -> H2O + imogly | cytosol | - | unknown gene | -
R_rxn42230 | 2 ATP + Reduced-Flavoproteins + 2 Cbi(II) <-> 3 H+ + 2 Inorganic triphosphate + 2 Adenosyl cobinamide + Oxidized-Flavoproteins | cytosol | 2.5.1.17 | Shewanella_sp._A9_bc55__testmultiplegenomes.RAST.CDS.1813 | -
Triphosphate phosphohydrolase | H2O + Inorganic triphosphate -> 2 H+ + Phosphate + Diphosphate | cytosol | 3.6.1.1, 3.6.1.25 | Shewanella_sp._A9_bc55__testmultiplegenomes.RAST.CDS.1988 or Shewanella_sp._A9_bc55__testmultiplegenomes.RAST.CDS.1989 | -
adenylate kinase Inorganic triphosphate | AMP + Inorganic triphosphate <-> ADP + Diphosphate | cytosol | - | Shewanella_sp._A9_bc55__testmultiplegenomes.RAST.CDS.5 | -
reduced riboflavin NADP plus oxidoreductase | NADP+ + Reduced riboflavin <-> 2 H+ + Riboflavin + NADPH | cytosol | 1.5.1.30, 1.5.1.41 | Shewanella_sp._A9_bc55__testmultiplegenomes.RAST.CDS.3507 | -
reduced riboflavin NAD plus oxidoreductase | 2 H+ + Riboflavin + NADH <-> NAD+ + Reduced riboflavin | cytosol | 1.5.1.30, 1.5.1.41 | Shewanella_sp._A9_bc55__testmultiplegenomes.RAST.CDS.3507 | -
biotin carboxyl carrier protein carbon dioxide ligase ADP forming | ATP + Bicarbonate + Holocarboxylase (biotin covalent bound to Lys residue of apoC) -> H+ + ADP + Phosphate + Apocarboxylase (Lys residue) | cytosol | 6.3.4.14 | (Shewanella_sp._A9_bc55__testmultiplegenomes.RAST.CDS.3518 or Shewanella_sp._A9_bc55__testmultiplegenomes.RAST.CDS.3618) and Shewanella_sp._A9_bc55__testmultiplegenomes.RAST.CDS.3009 and Shewanella_sp._A9_bc55__testmultiplegenomes.RAST.CDS.3618 | -
Acetyl CoA carbon dioxide ligase ADP forming | Acetyl-CoA + Apocarboxylase (Lys residue) -> Malonyl CoA + Holocarboxylase (biotin covalent bound to Lys residue of apoC) | cytosol | 6.4.1.2 | Shewanella_sp._A9_bc55__testmultiplegenomes.RAST.CDS.3618 and Shewanella_sp._A9_bc55__testmultiplegenomes.RAST.CDS.3618 | -